One subsystem of 11172 (SBRG/Pseudomonas_putida_GEMs), a genome-scale metabolic model of an organism or community that the file does not name: 3 reactions and 6 genes.
The model file names no subsystems; reactions are grouped by the subsystem or pathway that their identifiers have in BiGG, VMH, KEGG or MetaCyc, so a group may be only a fragment of its pathway.

- Hydrogen peroxide + Reduced thioredoxin → 2 H2O + Oxidized thioredoxin in the cytosol. hydrogen peroxide reductase thioredoxin (EC 1.11.1.15, 1.11.1.16), encoded by (PP_1235 and PP_5215) or (PP_1235 and PP_0510) or (PP_1235 and PP_5069).
- 2 S-Adenosyl-L-methionine + Fe-Coproporphyrin III → 2 CO2 + 2 5'-Deoxyadenosine + 4 H+ + 2 L-Methionine + Protoheme in the cytosol. Fe-coproporphyrin III oxidase/dehydrogenase, encoded by 12633_03850.
- S-Adenosyl-L-methionine + GTP → (8S)-3',8-cyclo-7,8-dihydroguanosine 5'-triphosphate + 5'-Deoxyadenosine + L-Methionine in the cytosol. GTP 3',8'-cyclase, encoded by 12633_01483.

Genes: PP_1235, PP_5215, PP_0510, PP_5069, 12633_03850, 12633_01483

Subsystem: Cofactor and Prosthetic Group Metabolism